NT5049 (franciscozorrilla/melanie_screen_GEMs): Butanoate metabolism
Organism: an organism or community that the file does not name
5 reactions and 4 genes.
The model file names no subsystems; reactions are grouped by the subsystem or pathway that their identifiers have in BiGG, VMH, KEGG or MetaCyc, so a group may be only a fragment of its pathway.

- NAD+ + R Acetoin -> H+ + NADH + Diacetyl in the cytosol. Acetoin dehydrogenase (EC 1.1.1.303), encoded by NZ_LR699004_1_1522.
- NADP+ + R Acetoin -> H+ + NADPH + Diacetyl in the cytosol. Acetoin dehydrogenase, encoded by NZ_LR699004_1_1522.
- ATP + Butyrate (n-C4:0) -> ADP + Butanoyl phosphate in the cytosol. Butyrate kinase (EC 2.7.2.7), encoded by NZ_LR699004_1_991.
- Butanoyl-CoA + Phosphate <-> CoA + Butanoyl phosphate in the cytosol. Phosphate butyryltransferase (EC 2.3.1.19), encoded by NZ_LR699004_1_992.
- CO2 + H2O <-> H+ + Bicarbonate in the cytosol. HCO3 equilibration reaction (EC 4.2.1.1), encoded by NZ_LR699004_1_369 (can also be spontaneous).